Citric Acid Cycle in Escherichia coli K-12
Subsystem of Escherichia coli str. K-12 substr. MG1655 (brsynth/rpExtractSink), a genome-scale metabolic model of Escherichia coli K-12. It holds 5 reactions and 9 genes.
The model file names no subsystems; reactions are grouped by the subsystem or pathway that their identifiers have in BiGG, VMH, KEGG or MetaCyc, so a group may be only a fragment of its pathway.

reaction | equation | compartment | EC | gene rule | PMID
R5D0D22AA | citrate => acetate + oxaloacetate | cytoplasm | 4.1.3.6 | CILA_ECOLI and CITD_ECOLI and CITE_ECOLI and CITX_ECOLI | -
R6DCEFAF9 | ubiquinone-8 + (S)-malate => ubiquinol-8 + oxaloacetate | cytoplasm | - | MQO_ECOLI | -
RA307F3C0 | 2-demethylmenaquinol-8 + fumarate => 2-demethylmenaquinone-8 + succinate | cytoplasm | 1.3.99.1 | FRDA_ECOLI and FRDB_ECOLI and FRDC_ECOLI and FRDD_ECOLI | -
RB169B196 | menaquinone-8 + (S)-malate => menaquinol-8 + oxaloacetate | cytoplasm | - | MQO_ECOLI | -
RCE3D607A | menaquinol-8 + fumarate => succinate + menaquinone-8 | cytoplasm | - | FRDA_ECOLI and FRDB_ECOLI and FRDC_ECOLI and FRDD_ECOLI | -

Genes: CILA_ECOLI, CITD_ECOLI, CITE_ECOLI, CITX_ECOLI, MQO_ECOLI, FRDA_ECOLI, FRDB_ECOLI, FRDC_ECOLI, FRDD_ECOLI